Pathway: Biosynthesis of unsaturated fatty acids - Plantactinospora sp. BC1
KEGG pathway plab01040
Organism: Plantactinospora sp. BC1 (Prokaryotes > Bacteria > Actinomycetota > Plantactinospora)
Derived from the reference map by orthology, which does not show that the pathway is active here.
Class: Metabolism > Lipid metabolism

## Reactions
* (6Z,9Z,12Z,15Z,18Z,21Z)-Tetracosahexaenoyl-CoA => (2E,6Z,9Z,12Z,15Z,18Z,21Z)-Tetracosaheptaenoyl-CoA. (6Z,9Z,12Z,15Z,18Z,21Z)-Tetracosahexaenoyl-CoA + Oxygen <=> (2E,6Z,9Z,12Z,15Z,18Z,21Z)-Tetracosaheptaenoyl-CoA + Hydrogen peroxide (R07934, EC 1.3.3.6). Catalysed by acyl-CoA oxidase: C6361_34360.
* (6Z,9Z,12Z,15Z,18Z)-Tetracosapentaenoyl-CoA => (2E,6Z,9Z,12Z,15Z,18Z)-Tetracosahexaenoyl-CoA. (6Z,9Z,12Z,15Z,18Z)-Tetracosapentaenoyl-CoA + Oxygen <=> (2E,6Z,9Z,12Z,15Z,18Z)-Tetracosahexaenoyl-CoA + Hydrogen peroxide (R07950, EC 1.3.3.6). Catalysed by acyl-CoA oxidase: C6361_34360.
* Palmitoyl-CoA => Hexadecanoic acid. Palmitoyl-CoA + H2O <=> CoA + Hexadecanoic acid (R01274, EC 3.1.2.2, 3.1.2.20, 3.1.2.-). Catalysed by acyl-CoA thioesterase I: C6361_04080; acyl-CoA thioesterase II: C6361_27655.
* Octadecanoyl-[acyl-carrier protein] => Oleoyl-[acyl-carrier protein]. Octadecanoyl-[acyl-carrier protein] + 2 Reduced ferredoxin + Oxygen + 2 H+ <=> Oleoyl-[acyl-carrier protein] + 2 Oxidized ferredoxin + 2 H2O (R03370, EC 1.14.19.2). Catalysed by acyl-[acyl-carrier protein] desaturase: C6361_23445.
* Stearoyl-CoA => Oleoyl-CoA. Stearoyl-CoA + 2 Ferrocytochrome b5 + Oxygen + 2 H+ <=> Oleoyl-CoA + 2 Ferricytochrome b5 + 2 H2O (R02222, EC 1.14.19.1). Catalysed by stearoyl-CoA desaturase (Delta-9 desaturase): C6361_12290.
* Palmitoyl-CoA => Palmitoleoyl-CoA. Palmitoyl-CoA + 2 Ferrocytochrome b5 + Oxygen + 2 H+ <=> Palmitoleoyl-CoA + 2 Ferricytochrome b5 + 2 H2O (R12173, EC 1.14.19.1). Catalysed by stearoyl-CoA desaturase (Delta-9 desaturase): C6361_12290.
